# Metabolic pathways - Dermacentor albipictus (winter tick) (part 2 of 10)
KEGG pathway dalb01100
Organism: Dermacentor albipictus (winter tick) (Eukaryotes > Animals > other Arthropods > Chelicerates)
The steps and any description are KEGG's general ones. This genome's genes are matched to them by orthology.

[Citrate cycle (TCA cycle, Krebs cycle) (module M00009, complete in this genome)]
(5) [Dihydrolipoyllysine-residue succinyltransferase] S-succinyldihydrolipoyllysine => Succinyl-CoA + Enzyme N6-(dihydrolipoyl)lysine. Succinyl-CoA + Enzyme N6-(dihydrolipoyl)lysine <=> CoA + [Dihydrolipoyllysine-residue succinyltransferase] S-succinyldihydrolipoyllysine (R02570, EC 2.3.1.61). Catalysed by 2-oxoglutarate dehydrogenase E2 component (dihydrolipoamide succinyltransferase): 135905694.
(6) Enzyme N6-(dihydrolipoyl)lysine <=> Enzyme N6-(lipoyl)lysine. Enzyme N6-(dihydrolipoyl)lysine + NAD+ <=> Enzyme N6-(lipoyl)lysine + NADH + H+ (R07618, EC 1.8.1.4). Catalysed by dihydrolipoyl dehydrogenase: 135909237.
(7) Succinyl-CoA <=> Succinate. GTP + Succinate + CoA <=> GDP + Orthophosphate + Succinyl-CoA (R00432, EC 6.2.1.4). Catalysed by succinyl-CoA synthetase alpha subunit: Scsalpha1 (139054338); succinyl-CoA synthetase beta subunit: ScsbetaA (135909340), ScsbetaG (135916354). Alternatively: ITP + Succinate + CoA <=> IDP + Orthophosphate + Succinyl-CoA (R00727, EC 6.2.1.4). Catalysed by succinyl-CoA synthetase alpha subunit: Scsalpha1; succinyl-CoA synthetase beta subunit: ScsbetaA, ScsbetaG.
(8) Succinate <=> Fumarate. Quinone + Succinate <=> Hydroquinone + Fumarate (R02164, EC 1.3.5.1). Catalysed by succinate dehydrogenase (ubiquinone) flavoprotein subunit: SdhA (135908683); succinate dehydrogenase (ubiquinone) iron-sulfur subunit: 135898868; succinate dehydrogenase (ubiquinone) cytochrome b560 subunit: 135910064, 135910065; succinate dehydrogenase (ubiquinone) membrane anchor subunit: SdhD (135898378).
(9) Fumarate <=> (S)-Malate. (S)-Malate <=> Fumarate + H2O (R01082, EC 4.2.1.2). Catalysed by fumarate hydratase, class II: 135919720.
(10) (S)-Malate <=> Oxaloacetate. (S)-Malate + NAD+ <=> Oxaloacetate + NADH + H+ (R00342, EC 1.1.1.37). Catalysed by malate dehydrogenase: 135899667, 135899668, 135899671, 135899674, 135914043, 135914045; malate dehydrogenase: Mdh2 (135918911).

[Pentose phosphate pathway (Pentose phosphate cycle) (module M00004, complete in this genome)]
(1) beta-D-Glucose 6-phosphate <=> D-Glucono-1,5-lactone 6-phosphate. beta-D-Glucose 6-phosphate + NADP+ <=> D-Glucono-1,5-lactone 6-phosphate + NADPH + H+ (R02736, EC 1.1.1.363, 1.1.1.49). Catalysed by glucose-6-phosphate 1-dehydrogenase: Zw (135906218). Alternatively: beta-D-Glucose 6-phosphate + NAD+ <=> D-Glucono-1,5-lactone 6-phosphate + NADH + H+ (R10907, EC 1.1.1.363). Catalysed by glucose-6-phosphate 1-dehydrogenase: Zw.
(2) D-Glucono-1,5-lactone 6-phosphate <=> 6-Phospho-D-gluconate. D-Glucono-1,5-lactone 6-phosphate + H2O <=> 6-Phospho-D-gluconate (R02035, EC 3.1.1.31). Catalysed by 6-phosphogluconolactonase: Pgls (135905731).
(3) 6-Phospho-D-gluconate <=> D-Ribulose 5-phosphate. 6-Phospho-D-gluconate + NADP+ <=> D-Ribulose 5-phosphate + CO2 + NADPH + H+ (R01528, EC 1.1.1.44). Catalysed by 6-phosphogluconate dehydrogenase: Pgd (135899826). Alternatively: 6-Phospho-D-gluconate + NAD+ <=> D-Ribulose 5-phosphate + CO2 + NADH + H+ (R10221, EC 1.1.1.343). Catalysed by 6-phosphogluconate dehydrogenase: Pgd.
(4) D-Ribulose 5-phosphate <=> D-Xylulose 5-phosphate (R01529, EC 5.1.3.1). Catalysed by ribulose-phosphate 3-epimerase: Rpe (135915399).
(5) From the product of step 3: D-Ribulose 5-phosphate <=> D-Ribose 5-phosphate. D-Ribose 5-phosphate <=> D-Ribulose 5-phosphate (R01056, EC 5.3.1.6). Catalysed by ribose 5-phosphate isomerase A: Rpi (135898019).
(6) D-Ribose 5-phosphate + D-Xylulose 5-phosphate <=> Sedoheptulose 7-phosphate + D-Glyceraldehyde 3-phosphate. Sedoheptulose 7-phosphate + D-Glyceraldehyde 3-phosphate <=> D-Ribose 5-phosphate + D-Xylulose 5-phosphate (R01641, EC 2.2.1.1). Catalysed by transketolase: 135897034.
(7) Sedoheptulose 7-phosphate + D-Glyceraldehyde 3-phosphate <=> D-Erythrose 4-phosphate + D-Fructose 6-phosphate (R08575, EC 2.2.1.2). Catalysed by transaldolase: Taldo (135898715).
(8) D-Erythrose 4-phosphate + D-Xylulose 5-phosphate <=> D-Fructose 6-phosphate + D-Glyceraldehyde 3-phosphate. D-Fructose 6-phosphate + D-Glyceraldehyde 3-phosphate <=> D-Erythrose 4-phosphate + D-Xylulose 5-phosphate (R01067, EC 2.2.1.1). Catalysed by transketolase: 135897034.
(9) D-Fructose 6-phosphate <=> alpha-D-Glucose 6-phosphate. alpha-D-Glucose 6-phosphate <=> D-Fructose 6-phosphate (R13199, EC 5.3.1.9). Catalysed by glucose-6-phosphate isomerase: Pgi (139054212).
(10) alpha-D-Glucose 6-phosphate <=> beta-D-Glucose 6-phosphate (R02739, EC 5.1.3.15, 5.3.1.9). Catalysed by glucose-6-phosphate 1-epimerase: 135917210; glucose-6-phosphate isomerase: Pgi.

[Glycolysis (Embden-Meyerhof pathway), glucose => pyruvate (module M00001, complete in this genome)]
(1) alpha-D-Glucose <=> alpha-D-Glucose 6-phosphate. ATP + alpha-D-Glucose <=> ADP + alpha-D-Glucose 6-phosphate (R01786, EC 2.7.1.1). Catalysed by hexokinase: Hex-A (135900851). Alternatively: alpha-D-Glucose + ADP <=> alpha-D-Glucose 6-phosphate + AMP (R09085, EC 2.7.1.147). Catalysed by ADP-dependent glucokinase: 135915828.
(2) alpha-D-Glucose 6-phosphate <=> D-Fructose 6-phosphate. Reaction R13199 (Pgi), as in step 9 of module M00004.
(3) D-Fructose 6-phosphate <=> D-Fructose 1,6-bisphosphate. ATP + D-Fructose 6-phosphate <=> ADP + D-Fructose 1,6-bisphosphate (R00756, EC 2.7.1.11). Catalysed by 6-phosphofructokinase 1: Pfk (135908478).
(4) D-Fructose 1,6-bisphosphate <=> Glycerone phosphate + D-Glyceraldehyde 3-phosphate (R01068, EC 4.1.2.13). Catalysed by fructose-bisphosphate aldolase, class I: Ald1 (135915475).
(5) Glycerone phosphate <=> D-Glyceraldehyde 3-phosphate. D-Glyceraldehyde 3-phosphate <=> Glycerone phosphate (R01015, EC 5.3.1.1). Catalysed by triosephosphate isomerase (TIM): Tpi (135910748).
(6) D-Glyceraldehyde 3-phosphate <=> 3-Phospho-D-glyceroyl phosphate. D-Glyceraldehyde 3-phosphate + Orthophosphate + NAD+ <=> 3-Phospho-D-glyceroyl phosphate + NADH + H+ (R01061, EC 1.2.1.12). Catalysed by glyceraldehyde 3-phosphate dehydrogenase (phosphorylating): 139056017.
(7) 3-Phospho-D-glyceroyl phosphate <=> 3-Phospho-D-glycerate. ATP + 3-Phospho-D-glycerate <=> ADP + 3-Phospho-D-glyceroyl phosphate (R01512, EC 2.7.2.3). Catalysed by phosphoglycerate kinase: Pgk (135914081).
(8) 3-Phospho-D-glycerate <=> 2-Phospho-D-glycerate. 2-Phospho-D-glycerate <=> 3-Phospho-D-glycerate (R01518, EC 5.4.2.12). Catalysed by 2,3-bisphosphoglycerate-independent phosphoglycerate mutase: 135918904.
(9) 2-Phospho-D-glycerate <=> Phosphoenolpyruvate. 2-Phospho-D-glycerate <=> Phosphoenolpyruvate + H2O (R00658, EC 4.2.1.11). Catalysed by enolase 1/2/3: Eno (135915503).
(10) Phosphoenolpyruvate <=> Pyruvate. ATP + Pyruvate <=> ADP + Phosphoenolpyruvate (R00200, EC 2.7.1.40). Catalysed by pyruvate kinase: 139059181.

[O-glycan biosynthesis, mannose type (core M3) (module M00872, complete in this genome)]
(1) Dolichyl phosphate D-mannose + [Protein]-L-serine <=> (Man)1 (Ser/Thr)1. Dolichyl phosphate D-mannose + [Protein]-L-serine <=> Dolichyl phosphate + G13027 (R07620, EC 2.4.1.109). Catalysed by dolichyl-phosphate-mannose-protein mannosyltransferase: tw (135899075), rt (135902651).
(2) (Man)1 (Ser/Thr)1 <=> (GlcNAc)1 (Man)1 (Ser/Thr)1. UDP-N-acetyl-D-glucosamine + G13027 <=> UDP + G13087 (R11407, EC 2.4.1.312). Catalysed by protein O-mannose beta-1,4-N-acetylglucosaminyltransferase: 135900496.
(3) (GlcNAc)1 (Man)1 (Ser/Thr)1 <=> O-mannose core M3. G13087 + UDP-N-acetyl-D-galactosamine <=> O-mannose core M3 + UDP (R12292, EC 2.4.1.313). Catalysed by beta-1,3-N-acetylgalactosaminyltransferase 2: 139057148.
(4) O-mannose core M3 <=> Phospho-core M3. O-mannose core M3 + ATP <=> Phospho-core M3 + ADP (R12293, EC 2.7.1.183). Catalysed by glycoprotein-mannosyl O6-kinase: 135901081.
(5) New starting compound: CTP + D-Ribitol 5-phosphate <=> CDP-ribitol. CTP + D-Ribitol 5-phosphate <=> Diphosphate + CDP-ribitol (R02921, EC 2.7.7.40). Catalysed by D-ribitol-5-phosphate cytidylyltransferase: 135901593.
(6) CDP-ribitol + Phospho-core M3 <=> (GalNAc)1 (GlcNAc)1 (Man)1 (Rib-ol)1 (P)2 (Ser/Thr)1. Phospho-core M3 + CDP-ribitol <=> G13093 + CMP (R12294, EC 2.7.8.-). Catalysed by fukutin: 135903647.
(7) (GalNAc)1 (GlcNAc)1 (Man)1 (Rib-ol)1 (P)2 (Ser/Thr)1 <=> (GalNAc)1 (GlcNAc)1 (Man)1 (Rib-ol)2 (P)3 (Ser/Thr)1. G13093 + CDP-ribitol <=> G13094 + CMP (R12295, EC 2.7.8.-). Catalysed by fukutin-related protein: 135913558.
(8) (GalNAc)1 (GlcNAc)1 (Man)1 (Rib-ol)2 (P)3 (Ser/Thr)1 <=> (GalNAc)1 (GlcNAc)1 (Man)1 (Rib-ol)2 (Xyl)1 (P)3 (Ser/Thr)1. UDP-D-xylose + G13094 <=> UDP + G13095 (R12244, EC 2.4.2.61). Catalysed by alpha-dystroglycan beta1,4-xylosyltransferase: 135916279.
(9) (GalNAc)1 (GlcNAc)1 (Man)1 (Rib-ol)2 (Xyl)1 (P)3 (Ser/Thr)1 <=> (GalNAc)1 (GlcA)1 (GlcNAc)1 (Man)1 (Rib-ol)2 (Xyl)1 (P)3 (Ser/Thr)1. G13095 + UDP-D-glucuronate <=> G13096 + UDP (R12296, EC 2.4.1.-). Catalysed by beta-1,4-glucuronyltransferase 1: 135896949, 135903903, 135910736.
(10) (GalNAc)1 (GlcA)1 (GlcNAc)1 (Man)1 (Rib-ol)2 (Xyl)1 (P)3 (Ser/Thr)1 <=> (GalNAc)1 (GlcA)1 (GlcNAc)1 (Man)1 (Rib-ol)2 (Xyl)2 (P)3 (Ser/Thr)1. G13096 + UDP-D-xylose <=> G13097 + UDP (R12297, EC 2.4.2.-). Catalysed by glycosyltransferase-like protein LARGE: 135896970.
(11) (GalNAc)1 (GlcA)1 (GlcNAc)1 (Man)1 (Rib-ol)2 (Xyl)2 (P)3 (Ser/Thr)1 <=> (GalNAc)1 (GlcA)2 (GlcNAc)1 (Man)1 (Rib-ol)2 (Xyl)2 (P)3 (Ser/Thr)1. G13097 + UDP-D-glucuronate <=> G13098 + UDP (R12298, EC 2.4.1.-). Catalysed by glycosyltransferase-like protein LARGE: 135896970.

[De novo purine biosynthesis, PRPP + glutamine => IMP (module M00048, complete in this genome)]
(1) 5-Phospho-alpha-D-ribose 1-diphosphate + L-Glutamine <=> 5-Phosphoribosylamine. 5-Phosphoribosylamine + Diphosphate + L-Glutamate <=> L-Glutamine + 5-Phospho-alpha-D-ribose 1-diphosphate + H2O (R01072, EC 2.4.2.14). Catalysed by amidophosphoribosyltransferase: 135902946.
(2) 5-Phosphoribosylamine <=> 5'-Phosphoribosylglycinamide. ATP + 5-Phosphoribosylamine + Glycine <=> ADP + Orthophosphate + 5'-Phosphoribosylglycinamide (R04144, EC 6.3.4.13). Catalysed by phosphoribosylamine--glycine ligase / phosphoribosylglycinamide formyltransferase / phosphoribosylformylglycinamidine cyclo-ligase: Gart (135920268).
(3) 5'-Phosphoribosylglycinamide <=> 5'-Phosphoribosyl-N-formylglycinamide. 10-Formyltetrahydrofolate + 5'-Phosphoribosylglycinamide <=> Tetrahydrofolate + 5'-Phosphoribosyl-N-formylglycinamide (R04325, EC 2.1.2.2). Catalysed by phosphoribosylamine--glycine ligase / phosphoribosylglycinamide formyltransferase / phosphoribosylformylglycinamidine cyclo-ligase: Gart.
(4) 5'-Phosphoribosyl-N-formylglycinamide <=> 2-(Formamido)-N1-(5'-phosphoribosyl)acetamidine. ATP + 5'-Phosphoribosyl-N-formylglycinamide + L-Glutamine + H2O <=> ADP + Orthophosphate + 2-(Formamido)-N1-(5'-phosphoribosyl)acetamidine + L-Glutamate (R04463, EC 6.3.5.3). Catalysed by phosphoribosylformylglycinamidine synthase: Pfas (135898193).
(5) 2-(Formamido)-N1-(5'-phosphoribosyl)acetamidine <=> Aminoimidazole ribotide. ATP + 2-(Formamido)-N1-(5'-phosphoribosyl)acetamidine <=> ADP + Orthophosphate + Aminoimidazole ribotide (R04208, EC 6.3.3.1). Catalysed by phosphoribosylamine--glycine ligase / phosphoribosylglycinamide formyltransferase / phosphoribosylformylglycinamidine cyclo-ligase: Gart.
(6) Aminoimidazole ribotide <=> 5-Carboxyamino-1-(5-phospho-D-ribosyl)imidazole. Reaction R07404. No gene is listed for this step.
(7) 5-Carboxyamino-1-(5-phospho-D-ribosyl)imidazole <=> 1-(5-Phospho-D-ribosyl)-5-amino-4-imidazolecarboxylate. Reaction R07405. No gene is listed for this step.
- Alternative to steps 6-7: Aminoimidazole ribotide <=> 1-(5-Phospho-D-ribosyl)-5-amino-4-imidazolecarboxylate. 1-(5-Phospho-D-ribosyl)-5-amino-4-imidazolecarboxylate <=> Aminoimidazole ribotide + CO2 (R04209, EC 4.1.1.21). Catalysed by phosphoribosylaminoimidazole carboxylase / phosphoribosylaminoimidazole-succinocarboxamide synthase: Paics (135902979).
(8) 1-(5-Phospho-D-ribosyl)-5-amino-4-imidazolecarboxylate <=> 1-(5'-Phosphoribosyl)-5-amino-4-(N-succinocarboxamide)-imidazole. ATP + 1-(5-Phospho-D-ribosyl)-5-amino-4-imidazolecarboxylate + L-Aspartate <=> ADP + Orthophosphate + 1-(5'-Phosphoribosyl)-5-amino-4-(N-succinocarboxamide)-imidazole (R04591, EC 6.3.2.6). Catalysed by phosphoribosylaminoimidazole carboxylase / phosphoribosylaminoimidazole-succinocarboxamide synthase: Paics.
(9) 1-(5'-Phosphoribosyl)-5-amino-4-(N-succinocarboxamide)-imidazole <=> 1-(5'-Phosphoribosyl)-5-amino-4-imidazolecarboxamide. 1-(5'-Phosphoribosyl)-5-amino-4-(N-succinocarboxamide)-imidazole <=> Fumarate + 1-(5'-Phosphoribosyl)-5-amino-4-imidazolecarboxamide (R04559, EC 4.3.2.2). Catalysed by adenylosuccinate lyase: Adsl (135897023).
(10) 1-(5'-Phosphoribosyl)-5-amino-4-imidazolecarboxamide <=> 1-(5'-Phosphoribosyl)-5-formamido-4-imidazolecarboxamide. 10-Formyltetrahydrofolate + 1-(5'-Phosphoribosyl)-5-amino-4-imidazolecarboxamide <=> Tetrahydrofolate + 1-(5'-Phosphoribosyl)-5-formamido-4-imidazolecarboxamide (R04560, EC 2.1.2.3). Catalysed by phosphoribosylaminoimidazolecarboxamide formyltransferase / IMP cyclohydrolase: 135895895.
(11) 1-(5'-Phosphoribosyl)-5-formamido-4-imidazolecarboxamide <=> IMP. IMP + H2O <=> 1-(5'-Phosphoribosyl)-5-formamido-4-imidazolecarboxamide (R01127, EC 3.5.4.10). Catalysed by phosphoribosylaminoimidazolecarboxamide formyltransferase / IMP cyclohydrolase: 135895895.

[Leucine degradation, leucine => acetoacetate + acetyl-CoA (module M00036, complete in this genome)]
(1) L-Leucine <=> 4-Methyl-2-oxopentanoate. L-Leucine + 2-Oxoglutarate <=> 4-Methyl-2-oxopentanoate + L-Glutamate (R01090, EC 2.6.1.42). Catalysed by branched-chain amino acid aminotransferase: Bcat (135902930).
(2) 4-Methyl-2-oxopentanoate + Enzyme N6-(lipoyl)lysine => [Dihydrolipoyllysine-residue (2-methylpropanoyl)transferase] S-(3-methylbutanoyl)dihydrolipoyllysine. 4-Methyl-2-oxopentanoate + Thiamin diphosphate <=> 3-Methyl-1-hydroxybutyl-ThPP + CO2 (R07601, EC 1.2.4.4). Catalysed by 2-oxoisovalerate dehydrogenase E1 component subunit alpha: BckdhA (135904408); 2-oxoisovalerate dehydrogenase E1 component subunit beta: BckdhB (135902326). Then: 3-Methyl-1-hydroxybutyl-ThPP + Enzyme N6-(lipoyl)lysine <=> [Dihydrolipoyllysine-residue (2-methylpropanoyl)transferase] S-(3-methylbutanoyl)dihydrolipoyllysine + Thiamin diphosphate (R07602, EC 1.2.4.4). Catalysed by 2-oxoisovalerate dehydrogenase E1 component subunit alpha: BckdhA; 2-oxoisovalerate dehydrogenase E1 component subunit beta: BckdhB.
(3) [Dihydrolipoyllysine-residue (2-methylpropanoyl)transferase] S-(3-methylbutanoyl)dihydrolipoyllysine <=> 3-Methylbutanoyl-CoA + Enzyme N6-(dihydrolipoyl)lysine. 3-Methylbutanoyl-CoA + Enzyme N6-(dihydrolipoyl)lysine <=> CoA + [Dihydrolipoyllysine-residue (2-methylpropanoyl)transferase] S-(3-methylbutanoyl)dihydrolipoyllysine (R04097, EC 2.3.1.168). Catalysed by 2-oxoisovalerate dehydrogenase E2 component (dihydrolipoyl transacylase): Dbct (135911112).
(4) Enzyme N6-(dihydrolipoyl)lysine <=> Enzyme N6-(lipoyl)lysine. Reaction R07618 (135909237), as in step 6 of module M00009.
(5) From the product of step 3: 3-Methylbutanoyl-CoA <=> 3-Methylcrotonyl-CoA. 3-Methylbutanoyl-CoA + FAD <=> 3-Methylcrotonyl-CoA + FADH2 (R04095, EC 1.3.8.4, 1.3.8.7). Catalysed by acyl-CoA dehydrogenase: Mcad; isovaleryl-CoA dehydrogenase: 135901076.
(6) 3-Methylcrotonyl-CoA <=> 3-Methylglutaconyl-CoA. ATP + 3-Methylcrotonyl-CoA + HCO3- <=> ADP + Orthophosphate + 3-Methylglutaconyl-CoA (R04138, EC 6.4.1.4). Catalysed by 3-methylcrotonyl-CoA carboxylase alpha subunit: Mccc1 (135919357); 3-methylcrotonyl-CoA carboxylase beta subunit: Mccc2 (139059174).
(7) 3-Methylglutaconyl-CoA <=> (S)-3-Hydroxy-3-methylglutaryl-CoA. (S)-3-Hydroxy-3-methylglutaryl-CoA <=> 3-Methylglutaconyl-CoA + H2O (R02085, EC 4.2.1.18). Catalysed by methylglutaconyl-CoA hydratase: 135917221.
(8) (S)-3-Hydroxy-3-methylglutaryl-CoA <=> Acetoacetate. (S)-3-Hydroxy-3-methylglutaryl-CoA <=> Acetyl-CoA + Acetoacetate (R01360, EC 4.1.3.4). Catalysed by hydroxymethylglutaryl-CoA lyase: Hmgcl (135905184).

[Gluconeogenesis, oxaloacetate => fructose-6P (module M00003, complete in this genome)]
(1) Oxaloacetate <=> Phosphoenolpyruvate. GTP + Oxaloacetate <=> GDP + Phosphoenolpyruvate + CO2 (R00431, EC 4.1.1.32). Catalysed by phosphoenolpyruvate carboxykinase (GTP): 139050239, 139050263. Alternatively: ITP + Oxaloacetate <=> IDP + Phosphoenolpyruvate + CO2 (R00726, EC 4.1.1.32). Catalysed by phosphoenolpyruvate carboxykinase (GTP): 139050239, 139050263.
(2) Phosphoenolpyruvate <=> 2-Phospho-D-glycerate. Reaction R00658 (Eno), as in step 9 of module M00001.
(3) 2-Phospho-D-glycerate <=> 3-Phospho-D-glycerate. Reaction R01518 (135918904), as in step 8 of module M00001.
(4) 3-Phospho-D-glycerate <=> 3-Phospho-D-glyceroyl phosphate. Reaction R01512 (Pgk), as in step 7 of module M00001.
(5) 3-Phospho-D-glyceroyl phosphate <=> D-Glyceraldehyde 3-phosphate. Reaction R01061 (139056017), as in step 6 of module M00001.
(6) D-Glyceraldehyde 3-phosphate <=> Glycerone phosphate. Reaction R01015 (Tpi), as in step 5 of module M00001.
(7) Glycerone phosphate + D-Glyceraldehyde 3-phosphate <=> D-Fructose 1,6-bisphosphate. Reaction R01068 (Ald1), as in step 4 of module M00001.
(8) D-Fructose 1,6-bisphosphate <=> D-Fructose 6-phosphate. D-Fructose 1,6-bisphosphate + H2O <=> D-Fructose 6-phosphate + Orthophosphate (R00762, EC 3.1.3.11). Catalysed by fructose-1,6-bisphosphatase I: fbp (139046699).

[Deoxyribonucleotide biosynthesis, ADP/GDP/CDP/UDP => dATP/dGTP/dCTP/dUTP (module M00053, complete in this genome)]
(1) ADP <=> dADP. dADP + Thioredoxin disulfide + H2O <=> Thioredoxin + ADP (R02017, EC 1.17.4.1). Catalysed by ribonucleoside-diphosphate reductase subunit M1: RnrL (135919553); ribonucleoside-diphosphate reductase subunit M2: RnrS (135901425).
(2) dADP <=> dATP. ATP + dADP <=> ADP + dATP (R01137, EC 2.7.4.6). Catalysed by nucleoside-diphosphate kinase: 135898127, nmdyn-D7 (135905128), 135918310, nmdyn-D6 (139060980).
(3) New starting compound: GDP <=> dGDP. dGDP + Thioredoxin disulfide + H2O <=> GDP + Thioredoxin (R02019, EC 1.17.4.1). Catalysed by ribonucleoside-diphosphate reductase subunit M1: RnrL; ribonucleoside-diphosphate reductase subunit M2: RnrS.
(4) dGDP <=> dGTP. ATP + dGDP <=> ADP + dGTP (R01857, EC 2.7.4.6). Catalysed by nucleoside-diphosphate kinase: 135898127, nmdyn-D7, 135918310, nmdyn-D6.
(5) New starting compound: CDP <=> dCDP. dCDP + Thioredoxin disulfide + H2O <=> Thioredoxin + CDP (R02024, EC 1.17.4.1). Catalysed by ribonucleoside-diphosphate reductase subunit M1: RnrL; ribonucleoside-diphosphate reductase subunit M2: RnrS.
(6) dCDP <=> dCTP. ATP + dCDP <=> ADP + dCTP (R02326, EC 2.7.4.6). Catalysed by nucleoside-diphosphate kinase: 135898127, nmdyn-D7, 135918310, nmdyn-D6.
(7) New starting compound: UDP <=> dUDP. dUDP + Thioredoxin disulfide + H2O <=> Thioredoxin + UDP (R02018, EC 1.17.4.1). Catalysed by ribonucleoside-diphosphate reductase subunit M1: RnrL; ribonucleoside-diphosphate reductase subunit M2: RnrS.
(8) dUDP <=> dUTP. ATP + dUDP <=> ADP + dUTP (R02331, EC 2.7.4.6). Catalysed by nucleoside-diphosphate kinase: 135898127, nmdyn-D7, 135918310, nmdyn-D6.

[Heparan sulfate degradation (module M00078, complete in this genome)]
(1) Heparan sulfate <=> (GlcA)2 (GlcN)1 (GlcNAc)1 (LIdoA)1 (S)4. Heparan sulfate + H2O <=> Heparan sulfate + G13034 (R07811, EC 3.2.1.166). Catalysed by heparanase: 135908231.
(2) (GlcA)2 (GlcN)1 (GlcNAc)1 (LIdoA)1 (S)4 <=> (GlcA)2 (GlcN)1 (GlcNAc)1 (LIdoA)1 (S)3. G13034 + H2O <=> G13035 + Sulfate (R07812, EC 3.1.6.13). Catalysed by iduronate 2-sulfatase: Ids (135902576).
(3) (GlcA)2 (GlcN)1 (GlcNAc)1 (LIdoA)1 (S)3 <=> (GlcA)2 (GlcN)1 (GlcNAc)1 (S)3. G13035 + H2O <=> G13036 + L-Iduronic acid (R07813, EC 3.2.1.76). Catalysed by L-iduronidase: Idua (135907934).
(4) (GlcA)2 (GlcN)1 (GlcNAc)1 (S)3 <=> (GlcA)2 (GlcN)1 (GlcNAc)1 (S)2. G13036 + H2O <=> G13037 + Sulfate (R07814, EC 3.10.1.1). Catalysed by N-sulfoglucosamine sulfohydrolase: Sgsh (135920120).
(5) (GlcA)2 (GlcN)1 (GlcNAc)1 (S)2 <=> (GlcA)2 (GlcNAc)2 (S)2. Acetyl-CoA + G13037 <=> CoA + G13038 (R07815, EC 2.3.1.78). Catalysed by heparan-alpha-glucosaminide N-acetyltransferase: Hgsnat (139051524).
(6) (GlcA)2 (GlcNAc)2 (S)2 <=> (GlcA)2 (GlcNAc)1 (S)2. G13038 + H2O <=> G13039 + N-Acetyl-D-glucosamine (R07816, EC 3.2.1.50). Catalysed by alpha-N-acetylglucosaminidase: Naglu (139049720).
(7) (GlcA)2 (GlcNAc)1 (S)2 <=> (GlcA)2 (GlcNAc)1 (S)1. Reaction R07817. No gene is listed for this step.
(8) (GlcA)2 (GlcNAc)1 (S)1 <=> (GlcA)1 (GlcNAc)1 (S)1. G13040 + H2O <=> G09660 + D-Glucuronate (R07818, EC 3.2.1.31). Catalysed by beta-glucuronidase: 135902267, 139054594.
(9) (GlcA)1 (GlcNAc)1 (S)1 <=> (GlcA)1 (GlcNAc)1. G09660 + H2O <=> G02632 + Sulfate (R07819, EC 3.1.6.14). Catalysed by N-acetylglucosamine-6-sulfatase: 135910790.

[beta-Oxidation, peroxisome, VLCFA (module M00861, complete in this genome)]
(1) (6Z,9Z,12Z,15Z,18Z,21Z)-Tetracosahexaenoyl-CoA => (2E,6Z,9Z,12Z,15Z,18Z,21Z)-Tetracosaheptaenoyl-CoA. (6Z,9Z,12Z,15Z,18Z,21Z)-Tetracosahexaenoyl-CoA + Oxygen <=> (2E,6Z,9Z,12Z,15Z,18Z,21Z)-Tetracosaheptaenoyl-CoA + Hydrogen peroxide (R07934, EC 1.3.3.6). Catalysed by acyl-CoA oxidase: Acox3, ACOX1.
(2) (2E,6Z,9Z,12Z,15Z,18Z,21Z)-Tetracosaheptaenoyl-CoA => (3R,6Z,9Z,12Z,15Z,18Z,21Z)-3-Hydroxytetracosahexaenoyl-CoA. (3R,6Z,9Z,12Z,15Z,18Z,21Z)-3-Hydroxytetracosahexaenoyl-CoA <=> (2E,6Z,9Z,12Z,15Z,18Z,21Z)-Tetracosaheptaenoyl-CoA + H2O (R07935, EC 4.2.1.119). Catalysed by (3R)-3-hydroxyacyl-CoA dehydrogenase / 3a,7a,12a-trihydroxy-5b-cholest-24-enoyl-CoA hydratase / enoyl-CoA hydratase 2: Mfe2 (135902414).
(3) (3R,6Z,9Z,12Z,15Z,18Z,21Z)-3-Hydroxytetracosahexaenoyl-CoA => (6Z,9Z,12Z,15Z,18Z,21Z)-3-Oxotetracosahexaenoyl-CoA. (3R,6Z,9Z,12Z,15Z,18Z,21Z)-3-Hydroxytetracosahexaenoyl-CoA + NAD+ <=> (6Z,9Z,12Z,15Z,18Z,21Z)-3-Oxotetracosahexaenoyl-CoA + NADH + H+ (R07936, EC 1.1.1.-). Catalysed by (3R)-3-hydroxyacyl-CoA dehydrogenase / 3a,7a,12a-trihydroxy-5b-cholest-24-enoyl-CoA hydratase / enoyl-CoA hydratase 2: Mfe2.
(4) (6Z,9Z,12Z,15Z,18Z,21Z)-3-Oxotetracosahexaenoyl-CoA => (4Z,7Z,10Z,13Z,16Z,19Z)-Docosahexaenoyl-CoA. (4Z,7Z,10Z,13Z,16Z,19Z)-Docosahexaenoyl-CoA + Acetyl-CoA <=> CoA + (6Z,9Z,12Z,15Z,18Z,21Z)-3-Oxotetracosahexaenoyl-CoA (R07937, EC 2.3.1.176). Catalysed by sterol carrier protein 2: 135906164.
(5) New starting compound: (6Z,9Z,12Z,15Z,18Z)-Tetracosapentaenoyl-CoA => (2E,6Z,9Z,12Z,15Z,18Z)-Tetracosahexaenoyl-CoA. (6Z,9Z,12Z,15Z,18Z)-Tetracosapentaenoyl-CoA + Oxygen <=> (2E,6Z,9Z,12Z,15Z,18Z)-Tetracosahexaenoyl-CoA + Hydrogen peroxide (R07950, EC 1.3.3.6). Catalysed by acyl-CoA oxidase: Acox3, ACOX1.
(6) (2E,6Z,9Z,12Z,15Z,18Z)-Tetracosahexaenoyl-CoA => (3R,6Z,9Z,12Z,15Z,18Z)-3-Hydroxytetracosapentaenoyl-CoA. (3R,6Z,9Z,12Z,15Z,18Z)-3-Hydroxytetracosapentaenoyl-CoA <=> (2E,6Z,9Z,12Z,15Z,18Z)-Tetracosahexaenoyl-CoA + H2O (R07951, EC 4.2.1.119). Catalysed by (3R)-3-hydroxyacyl-CoA dehydrogenase / 3a,7a,12a-trihydroxy-5b-cholest-24-enoyl-CoA hydratase / enoyl-CoA hydratase 2: Mfe2.
(7) (3R,6Z,9Z,12Z,15Z,18Z)-3-Hydroxytetracosapentaenoyl-CoA => (6Z,9Z,12Z,15Z,18Z)-3-Oxotetracosapentaenoyl-CoA. (3R,6Z,9Z,12Z,15Z,18Z)-3-Hydroxytetracosapentaenoyl-CoA + NAD+ <=> (6Z,9Z,12Z,15Z,18Z)-3-Oxotetracosapentaenoyl-CoA + NADH + H+ (R07952, EC 1.1.1.-). Catalysed by (3R)-3-hydroxyacyl-CoA dehydrogenase / 3a,7a,12a-trihydroxy-5b-cholest-24-enoyl-CoA hydratase / enoyl-CoA hydratase 2: Mfe2.
(8) (6Z,9Z,12Z,15Z,18Z)-3-Oxotetracosapentaenoyl-CoA => (4Z,7Z,10Z,13Z,16Z)-Docosapentaenoyl-CoA. (4Z,7Z,10Z,13Z,16Z)-Docosapentaenoyl-CoA + Acetyl-CoA <=> CoA + (6Z,9Z,12Z,15Z,18Z)-3-Oxotetracosapentaenoyl-CoA (R07953, EC 2.3.1.176). Catalysed by sterol carrier protein 2: 135906164.

[NAD biosynthesis, tryptophan => quinolinate => NAD (module M00912, complete in this genome)]
(1) L-Tryptophan <=> L-Formylkynurenine. L-Tryptophan + Oxygen <=> L-Formylkynurenine (R00678, EC 1.13.11.11). Catalysed by tryptophan 2,3-dioxygenase: v (139057212).
(2) L-Formylkynurenine <=> L-Kynurenine. L-Formylkynurenine + H2O <=> Formate + L-Kynurenine (R01959, EC 3.5.1.9). Catalysed by arylformamidase: KFase (135902564).
(3) L-Kynurenine <=> 3-Hydroxy-L-kynurenine. L-Kynurenine + Oxygen + NADPH + H+ <=> 3-Hydroxy-L-kynurenine + NADP+ + H2O (R01960, EC 1.14.13.9). Catalysed by kynurenine 3-monooxygenase: cn (135917871).
(4) 3-Hydroxy-L-kynurenine <=> 3-Hydroxyanthranilate. 3-Hydroxy-L-kynurenine + H2O <=> 3-Hydroxyanthranilate + L-Alanine (R02668, EC 3.7.1.3). Catalysed by kynureninase: 135916648, 139060150.
(5) 3-Hydroxyanthranilate <=> 2-Amino-3-carboxymuconate semialdehyde. 3-Hydroxyanthranilate + Oxygen <=> 2-Amino-3-carboxymuconate semialdehyde (R02665, EC 1.13.11.6). Catalysed by 3-hydroxyanthranilate 3,4-dioxygenase: 135910742.
(6) 2-Amino-3-carboxymuconate semialdehyde <=> Quinolinate. Quinolinate + H2O <=> 2-Amino-3-carboxymuconate semialdehyde (R04293). Non-enzymatic.
(7) Quinolinate <=> Nicotinate D-ribonucleotide. Nicotinate D-ribonucleotide + Diphosphate + CO2 <=> Quinolinate + 5-Phospho-alpha-D-ribose 1-diphosphate (R03348, EC 2.4.2.19). Catalysed by nicotinate-nucleotide pyrophosphorylase (carboxylating): 135921087.
(8) Nicotinate D-ribonucleotide <=> Deamino-NAD+. ATP + Nicotinate D-ribonucleotide <=> Diphosphate + Deamino-NAD+ (R03005, EC 2.7.7.1, 2.7.7.18). Catalysed by nicotinamide mononucleotide adenylyltransferase: Nmnat (139061231).
(9) Deamino-NAD+ <=> NAD+. ATP + Deamino-NAD+ + L-Glutamine + H2O <=> AMP + Diphosphate + NAD+ + L-Glutamate (R00257, EC 6.3.5.1). Catalysed by NAD+ synthase (glutamine-hydrolysing): Nadsyn (135912116).

[Tryptophan metabolism, tryptophan => kynurenine => 2-aminomuconate (module M00038, complete in this genome)]
(1) L-Tryptophan <=> L-Formylkynurenine. Reaction R00678 (v), as in step 1 of module M00912.
(2) L-Formylkynurenine <=> L-Kynurenine. Reaction R01959 (KFase), as in step 2 of module M00912.
(3) L-Kynurenine <=> 3-Hydroxy-L-kynurenine. Reaction R01960 (cn), as in step 3 of module M00912.
(4) 3-Hydroxy-L-kynurenine <=> 3-Hydroxyanthranilate. Reaction R02668 (135916648, 139060150), as in step 4 of module M00912.
(5) 3-Hydroxyanthranilate <=> 2-Amino-3-carboxymuconate semialdehyde. Reaction R02665 (135910742), as in step 5 of module M00912.
(6) 2-Amino-3-carboxymuconate semialdehyde <=> 2-Aminomuconate semialdehyde. 2-Amino-3-carboxymuconate semialdehyde <=> 2-Aminomuconate semialdehyde + CO2 (R04323, EC 4.1.1.45). Catalysed by aminocarboxymuconate-semialdehyde decarboxylase: 135901437.
(7) 2-Aminomuconate semialdehyde <=> 2-Aminomuconate. 2-Aminomuconate semialdehyde + NAD+ + H2O <=> 2-Aminomuconate + H+ + NADH (R03889, EC 1.2.1.32). Catalysed by aminomuconate-semialdehyde dehydrogenase: 135900620.

[C5 isoprenoid biosynthesis, mevalonate pathway (module M00095, complete in this genome)]
(1) Acetyl-CoA <=> Acetoacetyl-CoA. Reaction R00238 (135897484, 135917245, 135917277, yip2, Mtpbeta), as in step 28 of module M00087.
(2) Acetoacetyl-CoA + Acetyl-CoA <=> (S)-3-Hydroxy-3-methylglutaryl-CoA. (S)-3-Hydroxy-3-methylglutaryl-CoA + CoA <=> Acetyl-CoA + H2O + Acetoacetyl-CoA (R01978, EC 2.3.3.10). Catalysed by hydroxymethylglutaryl-CoA synthase: Hmgs (135920562).
(3) (S)-3-Hydroxy-3-methylglutaryl-CoA <=> (R)-Mevalonate. (R)-Mevalonate + CoA + 2 NADP+ <=> (S)-3-Hydroxy-3-methylglutaryl-CoA + 2 NADPH + 2 H+ (R02082, EC 1.1.1.34). Catalysed by hydroxymethylglutaryl-CoA reductase (NADPH): Hmgcr (135919538).
(4) (R)-Mevalonate <=> (R)-5-Phosphomevalonate. ATP + (R)-Mevalonate <=> ADP + (R)-5-Phosphomevalonate (R02245, EC 2.7.1.36). Catalysed by mevalonate kinase: Mvk (135903217).
(5) (R)-5-Phosphomevalonate <=> (R)-5-Diphosphomevalonate. ATP + (R)-5-Phosphomevalonate <=> ADP + (R)-5-Diphosphomevalonate (R03245, EC 2.7.4.2). Catalysed by phosphomevalonate kinase: Pmvk (135909615).
(6) (R)-5-Diphosphomevalonate <=> Isopentenyl diphosphate. ATP + (R)-5-Diphosphomevalonate <=> ADP + Orthophosphate + Isopentenyl diphosphate + CO2 (R01121, EC 4.1.1.33). Catalysed by diphosphomevalonate decarboxylase: Mvd (135910745).
(7) Isopentenyl diphosphate <=> Dimethylallyl diphosphate (R01123, EC 5.3.3.2). Catalysed by isopentenyl-diphosphate Delta-isomerase: Idi (135905470).

[Pyrimidine degradation, uracil => beta-alanine, thymine => 3-aminoisobutanoate (module M00046, complete in this genome)]
(1) Uracil <=> 5,6-Dihydrouracil. 5,6-Dihydrouracil + NADP+ <=> Uracil + NADPH + H+ (R00978, EC 1.3.1.2). Catalysed by dihydropyrimidine dehydrogenase (NADP+): su(r) (139049433).
(2) 5,6-Dihydrouracil <=> 3-Ureidopropionate. 5,6-Dihydrouracil + H2O <=> 3-Ureidopropionate (R02269, EC 3.5.2.2). Catalysed by dihydropyrimidinase: 135901962.
(3) 3-Ureidopropionate <=> beta-Alanine. 3-Ureidopropionate + H2O <=> beta-Alanine + CO2 + Ammonia (R00905, EC 3.5.1.6). Catalysed by beta-ureidopropionase: pyd3 (135915478).
(4) New starting compound: Thymine <=> (R)-5,6-Dihydrothymine. (R)-5,6-Dihydrothymine + NADP+ <=> Thymine + NADPH + H+ (R01415, EC 1.3.1.2). Catalysed by dihydropyrimidine dehydrogenase (NADP+): su(r).
(5) (R)-5,6-Dihydrothymine <=> (R)-3-Ureidoisobutyrate. (R)-5,6-Dihydrothymine + H2O <=> (R)-3-Ureidoisobutyrate (R03055, EC 3.5.2.2). Catalysed by dihydropyrimidinase: 135901962.
(6) (R)-3-Ureidoisobutyrate <=> (R)-3-Amino-2-methylpropanoate. (R)-3-Ureidoisobutyrate + H2O <=> (R)-3-Amino-2-methylpropanoate + CO2 + Ammonia (R04666, EC 3.5.1.6). Catalysed by beta-ureidopropionase: pyd3.

[Tetrahydrobiopterin biosynthesis, GTP => BH4 (module M00842, complete in this genome)]
(1) GTP <=> Formamidopyrimidine nucleoside triphosphate. GTP + H2O <=> Formamidopyrimidine nucleoside triphosphate (R00428, EC 3.5.4.16). Catalysed by GTP cyclohydrolase IA: Pu (135917923).
(2) Formamidopyrimidine nucleoside triphosphate <=> 2,5-Diaminopyrimidine nucleoside triphosphate. Formamidopyrimidine nucleoside triphosphate + H2O <=> 2,5-Diaminopyrimidine nucleoside triphosphate + Formate (R05046, EC 3.5.4.16). Catalysed by GTP cyclohydrolase IA: Pu.
(3) 2,5-Diaminopyrimidine nucleoside triphosphate <=> 2,5-Diamino-6-(5'-triphosphoryl-3',4'-trihydroxy-2'-oxopentyl)-amino-4-oxopyrimidine (R05048, EC 3.5.4.16). Catalysed by GTP cyclohydrolase IA: Pu.
(4) 2,5-Diamino-6-(5'-triphosphoryl-3',4'-trihydroxy-2'-oxopentyl)-amino-4-oxopyrimidine <=> 7,8-Dihydroneopterin 3'-triphosphate. 7,8-Dihydroneopterin 3'-triphosphate + H2O <=> 2,5-Diamino-6-(5'-triphosphoryl-3',4'-trihydroxy-2'-oxopentyl)-amino-4-oxopyrimidine (R04639, EC 3.5.4.16). Catalysed by GTP cyclohydrolase IA: Pu.
(5) 7,8-Dihydroneopterin 3'-triphosphate <=> 6-Pyruvoyltetrahydropterin. 7,8-Dihydroneopterin 3'-triphosphate <=> 6-Pyruvoyltetrahydropterin + Triphosphate (R04286, EC 4.2.3.12). Catalysed by 6-pyruvoyltetrahydropterin/6-carboxytetrahydropterin synthase: 135902210, 139057527.
(6) 6-Pyruvoyltetrahydropterin <=> Tetrahydrobiopterin. Tetrahydrobiopterin + 2 NADP+ <=> 6-Pyruvoyltetrahydropterin + 2 NADPH + 2 H+ (R08208, EC 1.1.1.153). Catalysed by sepiapterin reductase: 135901753.

[Pyrimidine deoxyribonucleotide biosynthesis, UDP => dTTP (module M00938, complete in this genome)]
(1) UDP <=> dUDP. Reaction R02018 (RnrL, RnrS), as in step 7 of module M00053.
(2) dUDP <=> dUTP. Reaction R02331 (135898127, nmdyn-D7, 135918310, nmdyn-D6), as in step 8 of module M00053.
(3) dUTP <=> dUMP. dUTP + H2O <=> dUMP + Diphosphate (R02100, EC 3.6.1.23). Catalysed by dUTP diphosphatase: dUTPase (135899554).
(4) dUMP <=> dTMP. dUMP + 5,10-Methylenetetrahydrofolate <=> Dihydrofolate + dTMP (R02101, EC 2.1.1.45). Catalysed by thymidylate synthase: Ts (135897061).
(5) dTMP <=> dTDP. ATP + dTMP <=> ADP + dTDP (R02094, EC 2.7.4.9). Catalysed by dTMP kinase: 135899613.
(6) dTDP <=> dTTP. ATP + dTDP <=> ADP + dTTP (R02093, EC 2.7.4.6). Catalysed by nucleoside-diphosphate kinase: 135898127, nmdyn-D7, 135918310, nmdyn-D6.

[Guanine ribonucleotide biosynthesis, IMP => GDP,GTP (module M00050, complete in this genome)]
(1) IMP <=> Xanthosine 5'-phosphate. IMP + NAD+ + H2O <=> Xanthosine 5'-phosphate + NADH + H+ (R01130, EC 1.1.1.205). Catalysed by IMP dehydrogenase: 135915487, 135921268.
(2) Xanthosine 5'-phosphate <=> GMP. ATP + Xanthosine 5'-phosphate + Ammonia <=> AMP + Diphosphate + GMP (R01230, EC 6.3.5.2). Catalysed by GMP synthase (glutamine-hydrolysing): bur (135921086). Alternatively: ATP + Xanthosine 5'-phosphate + L-Glutamine + H2O <=> AMP + Diphosphate + GMP + L-Glutamate (R01231, EC 6.3.5.2). Catalysed by GMP synthase (glutamine-hydrolysing): bur.
(3) GMP <=> GDP. ATP + GMP <=> ADP + GDP (R00332, EC 2.7.4.8). Catalysed by guanylate kinase: 135915986.
(4) GDP <=> GTP. ATP + GDP <=> ADP + GTP (R00330, EC 2.7.4.6). Catalysed by nucleoside-diphosphate kinase: 135898127, nmdyn-D7, 135918310, nmdyn-D6.

[Pyrimidine ribonucleotide biosynthesis, UMP => UDP/UTP,CDP/CTP (module M00052, complete in this genome)]
(1) UMP <=> UDP. ATP + UMP <=> ADP + UDP (R00158, EC 2.7.4.14). Catalysed by UMP-CMP kinase: Cmpk (135897171).
(2) UDP <=> UTP. ATP + UDP <=> ADP + UTP (R00156, EC 2.7.4.6). Catalysed by nucleoside-diphosphate kinase: 135898127, nmdyn-D7, 135918310, nmdyn-D6.
(3) UTP <=> CTP. ATP + UTP + Ammonia <=> ADP + Orthophosphate + CTP (R00571, EC 6.3.4.2). Catalysed by CTP synthase: Ctps (135909269). Alternatively: ATP + UTP + L-Glutamine + H2O <=> ADP + Orthophosphate + CTP + L-Glutamate (R00573, EC 6.3.4.2). Catalysed by CTP synthase: Ctps.
